One subsystem of Path2Models BMID000000141761, a genome-scale metabolic model of Sulfuricurvum kujiense (strain ATCC BAA-921 / DSM 16994 / JCM 11577 / YK-1): 4 reactions and 7 genes.
The model assigns no subsystems; reactions are grouped by the KEGG pathway of their KEGG reaction, so a group may be only a fragment of its pathway. Arrows are two-way because the pipeline did not curate directions.

reaction | equation | compartment | EC | gene rule | PMID
R08034 | 2,4-Diamino-6-nitrotoluene <-> 2,4-Diamino-6-hydroxylaminotoluene | intracellular | 1.12.7.2, 1.12.99.6, 1.2.7.1, 1.2.7.4, 1.2.99.2, 2.1.1.245 | Sulku_2329 or Sulku_2330 or Sulku_2331 or Sulku_2332 or Sulku_2054 or Sulku_2057 | -
R08042 | H2O + 2-hydroxylamino-4,6-dinitrotoluene + 2 NAD(+) <-> 2 H(+) + 2 NADH(2-) + 2,4,6-trinitrotoluene | intracellular | 1.-.-.- | Sulku_1778 | -
R08017 | 2 H(+) + 2 NADH(2-) + 2,4,6-trinitrotoluene <-> 4-hydroxylamino-2,6-dinitrotoluene + H2O + 2 NAD(+) | intracellular | 1.-.-.- | Sulku_1778 | -
R08014 | 2 H(+) + 2,4,6-trinitrotoluene + 2 NADPH <-> 4-hydroxylamino-2,6-dinitrotoluene + H2O + 2 NADP(+) | intracellular | 1.-.-.-, 1.7.1.- | Sulku_1778 | -

Subsystem: Nitrotoluene degradation